One subsystem of SRR9205885.asm1 (Gibbons-Lab/2021_microbiome_course_data), a genome-scale metabolic model of an organism or community that the file does not name: 17 reactions and 18 genes.
The model file names no subsystems; reactions are grouped by the subsystem or pathway that their identifiers have in BiGG, VMH, KEGG or MetaCyc, so a group may be only a fragment of its pathway.

reaction | equation | compartment | EC | gene rule | PMID
AAAN | Acetaldehyde + Acetyl-CoA + H+ + NADH <-> S-acetoin + CoA + NAD+ | cytosol | - | k141_64_90 and k141_9_32 | -
Alcohol dehydrogenase (butanol) NADP depnedent | Butanol + NADP+ -> Butanal + H+ + NADPH | cytosol | 1.1.1.-, 1.1.1.1, 1.1.1.188, 1.1.1.2, 1.1.1.21 | k141_47_420 | -
Butanol synthase | Butanal + H+ + NADH <-> 1-Butanol + NAD+ | cytosol | 1.1.1.- | k141_0_85 or k141_28_89 or k141_47_420 or k141_61_48 | -
Butanol synthase (NADPH) | Butanal + H+ + NADPH -> 1-Butanol + NADP+ | cytosol | 1.1.1.-, 1.1.1.1, 1.1.1.188, 1.1.1.2, 1.1.1.21 | k141_47_420 | -
3-HYDROXYBUTYRATE-DEHYDROGENASE-RXN | (R)-3-Hydroxybutanoate + NAD+ <-> Acetoacetate + H+ + NADH | cytosol | 1.1.1.30 | k141_64_132 or k141_68_14 | -
R R  butanediol dehydrogenase | R R 2 3 Butanediol + NAD+ <-> R Acetoin + H+ + NADH | cytosol | 1.1.1.4 | k141_12_20 or k141_12_92 or k141_47_238 | -
Acetoin dehydrogenase | R Acetoin + NAD+ -> Diacetyl + H+ + NADH | cytosol | 1.1.1.303 | k141_68_14 | -
ACTD_1 | Diacetyl + NADH + H+ -> R Acetoin + NAD+ | cytosol | - | k141_47_434 | -
Acetoin dehydrogenase | R Acetoin + NADP+ -> Diacetyl + H+ + NADPH | cytosol | - | k141_68_14 | -
SAOR | Diacetyl + NADH + H+ -> S-acetoin + NAD+ | cytosol | - | k141_47_434 | -
Butyrate kinase | ATP + Butyrate (n-C4:0) <-> ADP + Butanoyl phosphate | cytosol | 2.7.2.7 | k141_5_101 | -
Phosphate butyryltransferase | Butanoyl-CoA + Phosphate <-> Butanoyl phosphate + CoA | cytosol | 2.3.1.19 | k141_47_313 or k141_5_100 | -
HCO3 equilibration reaction | CO2 + H2O <-> H+ + Bicarbonate | cytosol | 4.2.1.1 | k141_64_77 or k141_74_49 (can also be spontaneous) | -
T2ECR | Crotonoyl-CoA + H+ + NADPH -> Butanoyl-CoA + NADP+ | cytosol | - | k141_14_24 | -
BNOCA | Butanoyl-CoA + H+ + NADPH -> Butanal + CoA + NADP+ | cytosol | - | k141_47_420 | -
Butyryl-coA reductase (NADH) | Butanoyl-CoA + H+ + NADH -> Butanal + CoA + NAD+ | cytosol | 1.2.1.10, 1.2.1.57, 1.2.1.87 | k141_47_420 | -
VACOAI_2 | 4 H+ + Vinylacetyl-CoA <-> Crotonyl-CoA | cytosol | - | - | -

Subsystem: Butanoate metabolism